One subsystem of 1341656.4 (emmamglass/Bacterial_Pathogens_GENRE_Database), a genome-scale metabolic model of Francisella tularensis subsp. tularensis str. SCHU S4 substr. NR-28534: 5 reactions and 6 genes.
The model file names no subsystems; reactions are grouped by the subsystem or pathway that their identifiers have in BiGG, VMH, KEGG or MetaCyc, so a group may be only a fragment of its pathway.
The model names genes by KEGG entries, such as ppf:Pput_1360. These are probably homologs, not this organism's own genes.

- 4-Oxalomesaconate <-> 4-Carboxy-2-hydroxyhexa-2,4-dienedioate in the cytosol. rxn07630 (EC 5.3.3.10), encoded by ppf:Pput_1360 or mars:A8C75_18855.
- 4-Carboxymuconolactone + H+ -> CO2 + 3-oxoadipate-enol-lactone in the cytosol. 4-Carboxymuconolactone carboxy-lyase (EC 4.1.1.44), encoded by fad:CDH04_06500.
- 3-oxoadipate-enol-lactone + H2O <-> 3-Oxoadipate + H+ in the cytosol. 4-Carboxymethylbut-3-en-4-olide enol-lactonohydrolase (EC 3.1.1.24), encoded by shal:SHALO_1878.
- 3-Hydroxypimelyl-CoA + NAD <-> 3-Ketopimelyl-CoA + NADH + H+ in the cytosol. 3-hydroxypimeloyl-CoA:NAD+ oxidoreductase (EC 1.1.1.259), encoded by ftu:FTT_1530.
- 3-Ketopimelyl-CoA + CoA <-> Glutaryl-CoA + Acetyl-CoA in the cytosol. dicarboxylate 3oxoacyl-coa thiolase (c7:0) (EC 2.3.1.-), encoded by ftu:FTT_1531.

Subsystem: Benzoate degradation